Glycolysis / Gluconeogenesis in an organism or community that the file does not name
Subsystem of 644_or_mb1_mdr_rdr_dp_mb2_lib_bz_fix (JorgeAEP/JorgeEspejel_MasterThesis), a genome-scale metabolic model of an organism or community that the file does not name. It holds 20 reactions and 27 genes.
The model file names no subsystems; reactions are grouped by the subsystem or pathway that their identifiers have in BiGG, VMH, KEGG or MetaCyc, so a group may be only a fragment of its pathway.

1. Alcohol dehydrogenase (ethanol, NADP) (ALCD2y), EC 1.1.1.1, 1.1.1.184, 1.1.1.2, 1.1.1.21, 1.1.1.71
   Ethanol + NADP+ ⇌ Acetaldehyde + H+ + NADPH  (cytosol)
   Genes: JMCDPC_04937

2. Enolase (ENO), EC 4.2.1.11
   D-Glycerate 2-phosphate ⇌ H2O + Phosphoenolpyruvate  (cytosol)
   Genes: JMCDPC_02178

3. Pyruvate kinase (PYK), EC 2.7.1.40
   ADP + H+ + Phosphoenolpyruvate → ATP + Pyruvate  (cytosol)
   Genes: JMCDPC_00053 or JMCDPC_03937

4. L-lactate dehydrogenase (LDH_L), EC 1.1.1.27
   L-Lactate + NAD+ ⇌ H+ + NADH + Pyruvate  (cytosol)
   Genes: JMCDPC_03990

5. Pyruvate dehydrogenase (PDH), EC 1.2.1.51, 1.2.4.1, 1.8.1.4, 2.3.1.12
   CoA + NAD+ + Pyruvate → Acetyl-CoA + CO2 + NADH  (cytosol)
   Genes: JMCDPC_02815 or (JMCDPC_02815 and JMCDPC_03221) or (JMCDPC_02815 and JMCDPC_02816 and JMCDPC_02817)

6. Phosphoenolpyruvate synthase (PPS), EC 2.7.9.2
   ATP + H2O + Pyruvate → AMP + 2 H+ + Phosphoenolpyruvate + Phosphate  (cytosol)
   Genes: JMCDPC_02249

7. Fructose-bisphosphate aldolase (FBA), EC 4.1.2.13
   D-Fructose 1,6-bisphosphate ⇌ Dihydroxyacetone phosphate + Glyceraldehyde 3-phosphate  (cytosol)
   Genes: JMCDPC_00049 or JMCDPC_02046

8. Triose-phosphate isomerase (TPI), EC 5.3.1.1
   Dihydroxyacetone phosphate ⇌ Glyceraldehyde 3-phosphate  (cytosol)
   Genes: JMCDPC_02118

9. Glyceraldehyde-3-phosphate dehydrogenase (GAPD), EC 1.2.1.12, 1.2.1.59
   Glyceraldehyde 3-phosphate + NAD+ + Phosphate ⇌ 3-Phospho-D-glyceroyl phosphate + H+ + NADH  (cytosol)
   Genes: JMCDPC_00064

10. Phosphoglycerate kinase (PGK), EC 2.7.2.3
   3-Phospho-D-glycerate + ATP ⇌ 3-Phospho-D-glyceroyl phosphate + ADP  (cytosol)
   Genes: JMCDPC_00244

11. Fructose-bisphosphatase (FBP), EC 3.1.3.11
   D-Fructose 1,6-bisphosphate + H2O → D-Fructose 6-phosphate + Phosphate  (cytosol)
   Genes: JMCDPC_03119 or JMCDPC_03391

12. Glucose 6 phosphate isomerase (G6PI3), EC 5.3.1.9
   Beta D glucose 6 phosphate ⇌ D-Fructose 6-phosphate  (cytosol)
   Genes: JMCDPC_01292

13. Glucose-6-phosphate isomerase (PGI), EC 5.3.1.9
   D-Glucose 6-phosphate ⇌ D-Fructose 6-phosphate  (cytosol)
   Genes: JMCDPC_01292

14. Aldose 1-epimerase (glucose) (GALM1)
   D-Glucose (glc__bD_c) ⇌ D-Glucose (glc__D_c)  (cytosol)
   Genes: JMCDPC_04320

15. Hexokinase (D-glucose:ATP) (HEX1), EC 2.7.1.1, 2.7.1.2
   ATP + D-Glucose → ADP + D-Glucose 6-phosphate + H+  (cytosol)
   Genes: JMCDPC_01288 or JMCDPC_03512

16. Glucose-1-phosphate adenylyltransferase (GLGC), EC 2.7.7.27
   ATP + D-Glucose 1-phosphate + H+ → ADPglucose + Diphosphate  (cytosol)
   Genes: JMCDPC_01847 or JMCDPC_04139

17. Phosphoenolpyruvate carboxykinase (GTP) (PEPCK_re), EC 4.1.1.32
   GTP + Oxaloacetate → CO2 + GDP + Phosphoenolpyruvate  (cytosol)
   Genes: JMCDPC_00551

18. Phosphoglycerate mutase (PGM), EC 5.4.2.1, 5.4.2.11, 5.4.2.12
   D-Glycerate 2-phosphate ⇌ 3-Phospho-D-glycerate  (cytosol)
   Genes: JMCDPC_01457 or JMCDPC_04224

19. 1,4-alpha-glucan branching enzyme (glycogen -> bglycogen) (GLBRAN2), EC 2.4.1.18
   Glycogen → Branching glycogen  (cytosol)
   Genes: JMCDPC_00519

20. Glycogen debranching enzyme (bglycogen -> glycogen) (GLDBRAN2), EC 2.4.1.18
   Branching glycogen → Glycogen  (cytosol)